MAG9 (Sahak212/metabolic_models): sucrose degradation IV (sucrose phosphorylase)
Organism: an organism or community that the file does not name
9 reactions and 3 genes.

reaction | equation | compartment | EC | gene rule | PMID
alpha-D-Glucose 1-phosphate 1,6-phosphomutase | Glucose-1-phosphate <-> D-glucose-6-phosphate | cytosol | 5.4.2.2, 2.7.5.1 | contig_64_pilon_pilon_408192_409526 | -
D-glucose-6-phosphate aldose-ketose-isomerase | D-glucose-6-phosphate <-> D-fructose-6-phosphate | cytosol | 5.3.1.9 | contig_201_pilon_pilon_183380_184387 | -
beta-D-Glucose 6-phosphate ketol-isomerase | beta-D-Glucose 6-phosphate <-> D-fructose-6-phosphate | cytosol | 5.3.1.9 | contig_201_pilon_pilon_183380_184387 | -
alpha-D-Glucose 6-phosphate ketol-isomerase | D-glucose-6-phosphate <-> beta-D-Glucose 6-phosphate | cytosol | 5.3.1.9 | contig_201_pilon_pilon_183380_184387 | -
alpha-D-glucose 1,6-phosphomutase | Glucose-1-phosphate <-> beta-D-Glucose 6-phosphate | cytosol | 5.4.2.2, 2.7.5.1 | contig_64_pilon_pilon_408192_409526 | -
D-Ribose 1,5-phosphomutase | Ribose 1-phosphate <-> ribose-5-phosphate | cytosol | 5.4.2.7, 2.7.5.6 | contig_201_pilon_pilon_936444_935341 or contig_64_pilon_pilon_408192_409526 | -
alpha-D-Hexose 1-phosphate 1,6-phosphomutase | alpha-D-Hexose 1-phosphate <-> alpha-D-Hexose 6-phosphate | cytosol | 5.4.2.2, 2.7.5.1 | contig_64_pilon_pilon_408192_409526 | -
D-Ribose 1,5-phosphomutase | Ribose 1-phosphate <-> alpha-D-Ribose 5-phosphate | cytosol | 5.4.2.7, 2.7.5.6 | contig_201_pilon_pilon_936444_935341 or contig_64_pilon_pilon_408192_409526 | -
alpha-D-Glucose 6-phosphate ketol-isomerase | 6-O-phosphonato-alpha-D-glucopyranose <-> 6-O-phosphonato-beta-D-fructofuranose | cytosol | 5.3.1.9 | contig_201_pilon_pilon_183380_184387 | -

Genes: contig_201_pilon_pilon_183380_184387, contig_64_pilon_pilon_408192_409526, contig_201_pilon_pilon_936444_935341